SRR9275288.asm1 (Gibbons-Lab/2021_microbiome_course_data): Pentose and glucuronate interconversions
Organism: an organism or community that the file does not name
6 reactions and 3 genes.
The model file names no subsystems; reactions are grouped by the subsystem or pathway that their identifiers have in BiGG, VMH, KEGG or MetaCyc, so a group may be only a fragment of its pathway.

- D-Arabitol [extracellular space] + H+ [extracellular space] -> D-Arabitol [cytosol] + H+ [cytosol]. D-arabinitol transport in via proton symporter, encoded by k141_23_353.
- D-Arabitol + NAD+ <-> H+ + NADH + D-Xylulose in the cytosol. D-arabitol dehydrogenase (EC 1.1.1.11), no gene assigned.
- L-Arabinose + H+ + NADPH -> L Arabinitol + NADP+ in the cytosol. Arabinose reductase (EC 1.1.1.2, 1.1.1.21), encoded by k141_13_8 or k141_39_332.
- H+ [extracellular space] + Ribitol [extracellular space] -> H+ [cytosol] + Ribitol [cytosol]. Ribitol transport in via proton symporter, encoded by k141_23_353.
- NAD+ + Ribitol <-> H+ + NADH + D-Ribulose in the cytosol. Ribitol dehydrogenase (EC 1.1.1.56), no gene assigned.
- ATP + D-Ribulose -> ADP + H+ + D-Ribulose 5-phosphate in the cytosol. D-ribulokinase (D-ribulose) (EC 2.7.1.16, 2.7.1.47), no gene assigned.